Riboflavin metabolism in an organism or community that the file does not name
Subsystem of TBhypo3463 (joshamilton/Hamilton_acI_2017), a genome-scale metabolic model of an organism or community that the file does not name. It holds 8 reactions and 5 genes.
The model file names no subsystems; reactions are grouped by the subsystem or pathway that their identifiers have in BiGG, VMH, KEGG or MetaCyc, so a group may be only a fragment of its pathway.

- 5-Amino-6--5-phosphoribitylaminouracil <-> 5-Amino-6--5-phosphoribosylaminouracil in the cytosol. 5-amino-6-(5-phosphoribitylamino)uracil:NADP+ 1'-oxidoreductase (EC 1.1.1.193), encoded by TBhypo3463_CDS_2228.
- GTP -> Formate + 2,5-Diamino-6-(5'-phosphoribosylamino)-4-pyrimidineone in the cytosol. GTP 7,8-8,9-dihydrolase (pyrophosphate-forming) (EC 3.5.4.25), encoded by TBhypo3463_CDS_2230.
- 2,5-Diamino-6-(5'-phosphoribosylamino)-4-pyrimidineone -> 5-Amino-6--5-phosphoribosylaminouracil in the cytosol. 2,5-Diamino-6-hydroxy-4-(5-phosphoribosylamino)-pyrimidine (EC 3.5.4.26), encoded by TBhypo3463_CDS_2228 and TBhypo3463_CDS_2228.
- D-Ribulose5-phosphate -> Formate + 3-4-dihydroxy-2-butanone4-phosphate in the cytosol. 3,4-Dihydroxy-2-butanone 4-phosphate synthase (EC 4.1.99.12), encoded by TBhypo3463_CDS_2230 and TBhypo3463_CDS_2230.
- 4--1-D-Ribitylamino-5-aminouracil + 3-4-dihydroxy-2-butanone4-phosphate <-> 6-7-Dimethyl-8--1-D-ribityllumazine in the cytosol. 6,7-Dimethyl-8-(1-D-ribityl)lumazine:6,7-dimethyl-8-(1-D-ribityl) (EC 2.5.1.78), encoded by TBhypo3463_CDS_2231.
- 2 6-7-Dimethyl-8--1-D-ribityllumazine -> Riboflavin + 4--1-D-Ribitylamino-5-aminouracil in the cytosol. 6,7-Dimethyl-8-(1-D-ribityl)lumazine:6,7-dimethyl-8-(1-D-ribityl) (EC 2.5.1.9), encoded by TBhypo3463_CDS_2229.
- Riboflavin <-> FMN in the cytosol. ATP:riboflavin 5'-phosphotransferase (EC 2.7.1.26), encoded by TBhypo3463_CDS_1550 and TBhypo3463_CDS_1550.
- ATP + FMN -> FAD in the cytosol. ATP:FMN adenylyltransferase (EC 2.7.7.2), encoded by TBhypo3463_CDS_1550 and TBhypo3463_CDS_1550.

Genes: TBhypo3463_CDS_2229, TBhypo3463_CDS_2228, TBhypo3463_CDS_1550, TBhypo3463_CDS_2230, TBhypo3463_CDS_2231